smallmodel (opencobra/cobratoolbox): genome-scale metabolic model of an organism or community that the file does not name
File smallmodel.mat in the GitHub repository opencobra/cobratoolbox.

The model has 1196 reactions, 1024 metabolites and 0 genes. Metabolites by compartment: mitochondrion 682, cytosol 334, peroxisome 3, extracellular space 2, endoplasmic reticulum 2, lysosome 1.
The model file names no subsystems; reactions are grouped by the subsystem or pathway that their identifiers have in BiGG, VMH, KEGG or MetaCyc, so a group may be only a fragment of its pathway.

Subsystems (reactions, genes):
- Transport, Mitochondrial: 402, 0
- Fatty acid oxidation: 255, 0
- Reactions with no subsystem: 86, 0
- Carnitine shuttle: 58, 0
- Transport: 40, 0
- Valine, leucine, and isoleucine metabolism: 34, 0
- Bile acid synthesis: 22, 0
- Nucleotides: 16, 0
- Ubiquinone Biosynthesis: 14, 0
- Arginine and proline metabolism: 14, 0
- Lysine metabolism: 13, 0
- Folate Metabolism: 13, 0
- Glycine, serine and threonine metabolism: 12, 0
- Fatty acid synthesis: 12, 0
- Urea cycle/amino group metabolism: 11, 0
- Steroid Metabolism: 11, 0
- Citric Acid Cycle: 10, 0
- Pyruvate metabolism: 9, 0
- Glycine, serine, alanine, and threonine metabolism: 9, 0
- Glutamate metabolism: 8, 0
- Glycerophospholipid metabolism: 8, 0
- C5-Branched dibasic acid metabolism: 8, 0
- Propanoate metabolism: 7, 0
- Bile Acid Biosynthesis: 7, 0
- EICOSANOID METABOLISM: 7, 0
- Vitamin D: 6, 0
- Tryptophan metabolism: 6, 0
- Biotin metabolism: 5, 0
- Oxidative Phosphorylation: 5, 0
- Arachidonic acid metabolism: 5, 0
- Heme Biosynthesis: 4, 0
- Alanine and Aspartate Metabolism: 4, 0
- Glycolysis / Gluconeogenesis: 4, 0
- Pyrimidine synthesis: 4, 0
- Ubiquinone synthesis: 4, 0
- Butanoate metabolism: 3, 0
- Transport, Peroxisomal: 3, 0
- Fatty Acid Metabolism: 3, 0
- Pyrimidine catabolism: 3, 0
- Pyrimidine metabolism: 3, 0
- Glyoxylate and dicarboxylate metabolism: 3, 0
- Cholesterol metabolism: 3, 0
- UREA CYCLE: 3, 0
- Methionine and cysteine metabolism: 3, 0
- Transport, mitochondria: 3, 0
- Cysteine Metabolism: 2, 0
- Purine metabolism: 2, 0
- beta-Alanine metabolism: 2, 0
- ROS Detoxification: 2, 0
- Glutathione metabolism: 2, 0
- NAD Metabolism: 2, 0
- Phenylalanine metabolism: 2, 0
- Purine catabolism: 2, 0
- PHOSPHATIDYLINOSITOL PHOSPHATE METABOLISM: 2, 0
- Transport, extracellular: 2, 0
- Hippurate metabolism: 2, 0
- Tyrosine metabolism: 2, 0
- Leukotriene metabolism: 2, 0
- Pyrimidine Biosynthesis: 1, 0
- Fatty acid activation: 1, 0
- Proline Metabolism: 1, 0
- Thiamine metabolism: 1, 0
- COA SYNTHESIS: 1, 0
- Nucleotide Metabolism: 1, 0
- VITAMIN E METABOLISM: 1, 0